ubiquinol-7 biosynthesis (eukaryotic) in Diaphorobacter nitroreducens
Subsystem of Diaphorobacter-nitroreducens (paromita98/RECONSTRUCTION-OF-GENOME-SCALE-METABOLIC-MODEL), a genome-scale metabolic model of Diaphorobacter nitroreducens. It holds 13 reactions and 4 genes.

- S-Adenosyl-L-methionine + 3-Hexaprenyl-4,5-dihydroxybenzoate <=> H+ + S-Adenosyl-homocysteine + 3-Hexaprenyl-4-hydroxy-5-methoxybenzoate in the cytosol. S-adenosyl-L-methionine:3-hexaprenyl-4,5-dihydroxylate O-methyltransferase (EC 2.1.1.114), encoded by NZ_CP016278_1_1543076_1542372.
- S-Adenosyl-L-methionine + 3-Demethylubiquinone-9 <=> S-Adenosyl-homocysteine + Ubiquinone-9 in the cytosol. S-adenosyl-L-methionine:2-nonaprenyl-3-methyl-5-hydroxy-6-methoxy-1,4-benzoquinone 3-O-methyltransferase (EC 2.1.1.64), encoded by NZ_CP016278_1_1543061_1542366.
- S-Adenosyl-L-methionine + 2-Octaprenyl-3-methyl-5-hydroxy-6-methoxy-1,4-benzoquinol <=> H+ + S-Adenosyl-homocysteine + Ubiquinol-8 in the cytosol. 5-demethylubiquinone-8 methyltransferase (EC 2.1.1.64), encoded by NZ_CP016278_1_1543061_1542366.
- S-Adenosyl-L-methionine + 2-Octaprenyl-3-methyl-5-hydroxy-6-methoxy-1,4-benzoquinone <=> H+ + S-Adenosyl-homocysteine + Ubiquinone-8 in the cytosol. 3-demethylubiquinone-9 3-o-methyltransferase (EC 2.1.1.64), encoded by NZ_CP016278_1_1543061_1542366.
- S-Adenosyl-L-methionine + 2-Hexaprenyl-3-methyl-5-hydroxy-6-methoxy-1,4-benzoquinone <=> S-Adenosyl-homocysteine + Ubiquinone-6 in the cytosol. S-adenosyl-L-methionine:2-hexaprenyl-3-methyl-5-hydroxy-6-methoxy-1,4-benzoquinone 3-O-methyltransferase (EC 2.1.1.114), encoded by NZ_CP016278_1_1543076_1542372.
- S-Adenosyl-L-methionine + 3-Polyprenyl-4,5-dihydroxybenzoate <=> H+ + S-Adenosyl-homocysteine + 3-Polyprenyl-4-hydroxy-5-methoxybenzoate in the cytosol. S-adenosyl-L-methionine:3-Polyprenyl-4,5-dihydroxylate5-O-methyltransferase (EC 2.1.1.114), encoded by NZ_CP016278_1_1543076_1542372.
- S-Adenosyl-L-methionine + 2-Polyprenyl-3-methyl-5-hydroxy-6-methoxy-1,4-benzoquinone <=> H+ + S-Adenosyl-homocysteine + Q in the cytosol. R08781 (EC 2.1.1.64), encoded by NZ_CP016278_1_1543061_1542366.
- S-Adenosyl-L-methionine + 2-Hexaprenyl-6-methoxy-1,4-benzoquinone => H+ + S-Adenosyl-homocysteine + 2-Hexaprenyl-3-methyl-6-methoxy-1,4-benzoquinone in the cytosol. rxn03391 (EC 2.1.1.201), encoded by NZ_CP016278_1_2344291_2343566.
- S-Adenosyl-L-methionine + 2-Octaprenyl-6-methoxy-1,4-benzoquinone => H+ + S-Adenosyl-homocysteine + 2-Octaprenyl-3-methyl-6-methoxy-1,4-benzoquinone in the cytosol. rxn03397_c0 (EC 2.1.1.201), encoded by NZ_CP016278_1_2344291_2343566.
- 4-Hydroxybenzoate + all-trans-Hexaprenyl diphosphate => PPi + H+ + 3-Hexaprenyl-4-hydroxybenzoate in the cytosol. rxn03894 (EC 2.5.1.39), encoded by NZ_CP016278_1_2859521_2858607.
- 4-Hydroxybenzoate + Solanesyl diphosphate => PPi + H+ + Nonaprenyl-4-hydroxybenzoate in the cytosol. solanesyl-diphosphate:4-hydroxybenzoate nonaprenyltransferase (EC 2.5.1.39), encoded by NZ_CP016278_1_2859521_2858607.
- S-Adenosyl-L-methionine + 2-Octaprenyl-6-methoxy-1,4-benzoquinol => H+ + S-Adenosyl-homocysteine + 2-Octaprenyl3-methyl-6-methoxy- 1,4-benzoquinol in the cytosol. 2-Octaprenyl-6-methoxy-benzoquinol methylase (EC 2.1.1.201), encoded by NZ_CP016278_1_2344291_2343566.
- S-Adenosyl-L-methionine + 2-Polyprenyl-6-methoxy-1,4-benzoquinone => H+ + S-Adenosyl-homocysteine + 2-Polyprenyl-3-methyl-6-methoxy-1,4-benzoquinone in the cytosol. R08774 (EC 2.1.1.201), encoded by NZ_CP016278_1_2344291_2343566.

Genes: NZ_CP016278_1_1543076_1542372, NZ_CP016278_1_2344291_2343566, NZ_CP016278_1_2859521_2858607, NZ_CP016278_1_1543061_1542366